# Galactose metabolism - Mycobacterium tuberculosis KZN 1435
KEGG pathway mtb00052
Organism: Mycobacterium tuberculosis KZN 1435 (Prokaryotes > Bacteria > Actinomycetota > Mycobacterium)
Projected from a reference pathway through KEGG orthologs, so not all of it need apply to this organism.
Class: Metabolism > Carbohydrate metabolism

UDP-Gal biosynthesis, Gal => UDP-Gal (module M00554, complete in this genome):
Step 1: alpha-D-Galactose => alpha-D-Galactose 1-phosphate. ATP + alpha-D-Galactose <=> ADP + alpha-D-Galactose 1-phosphate (R01092, EC 2.7.1.6). Catalysed by galactokinase: TBMG_00629.
Step 2: alpha-D-Galactose 1-phosphate <=> UDP-alpha-D-galactose. UDP-glucose + alpha-D-Galactose 1-phosphate <=> D-Glucose 1-phosphate + UDP-alpha-D-galactose (R00955, EC 2.7.7.12). Catalysed by UDPglucose--hexose-1-phosphate uridylyltransferase: TBMG_00627, TBMG_00628.

UDP-Galf biosynthesis, UDP-Glc => UDP-Galf (module M01004, complete in this genome):
Step 1: UDP-glucose <=> UDP-alpha-D-galactose (R00291, EC 5.1.3.2). Catalysed by UDP-glucose 4-epimerase: TBMG_00508, TBMG_03671.
Step 2: UDP-alpha-D-galactose <=> UDP-alpha-D-galactofuranose (R00505, EC 5.4.99.9). Catalysed by UDP-galactopyranose mutase: TBMG_03856.

Further reactions:
- D-Tagatose 6-phosphate <=> D-Tagatose 1,6-bisphosphate. D-Tagatose 6-phosphate + ATP <=> D-Tagatose 1,6-bisphosphate + ADP (R03236, EC 2.7.1.11). Catalysed by 6-phosphofructokinase 2: TBMG_01952; ATP-dependent phosphofructokinase / diphosphate-dependent phosphofructokinase: TBMG_00960.
- D-Tagatose 6-phosphate <=> D-Tagatose 1,6-bisphosphate. CTP + D-Tagatose 6-phosphate <=> CDP + D-Tagatose 1,6-bisphosphate (R03237, EC 2.7.1.11). Catalysed by 6-phosphofructokinase 2: TBMG_01952.
- D-Tagatose 6-phosphate <=> D-Tagatose 1,6-bisphosphate. UTP + D-Tagatose 6-phosphate <=> UDP + D-Tagatose 1,6-bisphosphate (R03238, EC 2.7.1.11). Catalysed by 6-phosphofructokinase 2: TBMG_01952.
- D-Tagatose 6-phosphate <=> D-Tagatose 1,6-bisphosphate. ITP + D-Tagatose 6-phosphate <=> IDP + D-Tagatose 1,6-bisphosphate (R03239, EC 2.7.1.11). Catalysed by 6-phosphofructokinase 2: TBMG_01952.
- alpha-D-Glucose <=> alpha-D-Glucose 6-phosphate. ATP + alpha-D-Glucose <=> ADP + alpha-D-Glucose 6-phosphate (R01786, EC 2.7.1.2). Catalysed by glucokinase: TBMG_00661.
- Sucrose => D-Glucose + D-Fructose. Sucrose + H2O <=> D-Fructose + D-Glucose (R00801, EC 3.2.1.20). Catalysed by alpha-glucosidase: TBMG_01502.
- D-Glucose 1-phosphate <=> UDP-glucose. UTP + D-Glucose 1-phosphate <=> Diphosphate + UDP-glucose (R00289, EC 2.7.7.9). Catalysed by UTP--glucose-1-phosphate uridylyltransferase: TBMG_02996.
- D-Glucose 1-phosphate <=> alpha-D-Glucose 6-phosphate (R00959, EC 5.4.2.2). Catalysed by phosphoglucomutase: TBMG_00899.

Modules complete in this genome:
- UDP-Gal biosynthesis, Gal => UDP-Gal (M00554)
- UDP-Galf biosynthesis, UDP-Glc => UDP-Galf (M01004)
